One subsystem of BF (cumbof/muODE), a genome-scale metabolic model of an organism or community that the file does not name: 24 reactions and 8 genes.

1. D-Fructose-1,6-bisphosphate 1-phosphohydrolase, EC 3.1.3.11
   H2O + D-fructose-1,6-bisphosphate => Phosphate + D-fructose-6-phosphate  (cytosol)
   Genes: CR626927_1_1792

2. D-Fructose 6-phosphate:D-glyceraldehyde-3-phosphate glycolaldehyde transferase, EC 2.2.1.1
   D-fructose-6-phosphate + Glyceraldehyde3-phosphate <=> D-Xylulose5-phosphate + D-Erythrose4-phosphate  (cytosol)
   Genes: CR626927_1_1560

3. D-Ribulose-5-phosphate 3-epimerase, EC 5.1.3.1
   D-Ribulose5-phosphate <=> D-Xylulose5-phosphate  (cytosol)
   Genes: CR626927_1_3612

4. Sedoheptulose-7-phosphate:D-glyceraldehyde-3-phosphate glycolaldehyde transferase, EC 2.2.1.1
   Glyceraldehyde3-phosphate + Sedoheptulose7-phosphate <=> ribose-5-phosphate + D-Xylulose5-phosphate  (cytosol)
   Genes: CR626927_1_1560

5. D-ribose-5-phosphate aldose-ketose-isomerase, EC 5.3.1.6
   ribose-5-phosphate <=> D-Ribulose5-phosphate  (cytosol)

6. D-ribose-5-phosphate aldose-ketose-isomerase, EC 5.3.1.6
   alpha-D-Ribose 5-phosphate <=> D-Ribulose5-phosphate  (cytosol)

7. sedoheptulose-7-phosphate:D-glyceraldehyde-3-phosphate glycolaldehydetransferase, EC 2.2.1.1
   ribose-5-phosphate + Aminofructose 6-phosphate <=> Sedoheptulose7-phosphate + Iminoerythrose 4-phosphate  (cytosol)
   Genes: CR626927_1_1560

8. D-Sedoheptulose-7-phosphate:thiamin diphosphate glycolaldehydetransferase, EC 2.2.1.1
   TPP + Sedoheptulose7-phosphate <=> ribose-5-phosphate + 2-(1,2-Dihydroxyethyl)-TPP  (cytosol)
   Genes: CR626927_1_1560

9. D-xylulose-5-phosphate:thiamin diphosphate glycolaldehydetransferase, EC 2.2.1.1
   TPP + D-Xylulose5-phosphate <=> Glyceraldehyde3-phosphate + 2-(1,2-Dihydroxyethyl)-TPP  (cytosol)
   Genes: CR626927_1_1560

10. D-glyceraldehyde-3-phosphate aldose-ketose-isomerase, EC 5.3.1.1
   Glyceraldehyde3-phosphate <=> Glycerone-phosphate  (cytosol)
   Genes: CR626927_1_3666

11. D-fructose-1,6-bisphosphate D-glyceraldehyde-3-phosphate-lyase (glycerone-phosphate-forming), EC 4.1.2.13
   D-fructose-1,6-bisphosphate <=> Glycerone-phosphate + Glyceraldehyde3-phosphate  (cytosol)
   Genes: CR626927_1_3021 or CR626927_1_3068

12. Sedoheptulose 1,7-bisphosphate D-glyceraldehyde-3-phosphate-lyase, EC 4.1.2.13
   Sedoheptulose 1,7-bisphosphate <=> Glycerone-phosphate + D-Erythrose4-phosphate  (cytosol)
   Genes: CR626927_1_3021 or CR626927_1_3068

13. D-Fructose 1-phosphate D-glyceraldehyde-3-phosphate-lyase, EC 4.1.2.13
   D-fructose-1-phosphate <=> Glycerone-phosphate + D-Glyceraldehyde  (cytosol)
   Genes: CR626927_1_3021 or CR626927_1_3068

14. beta-D-fructose-1,6-bisphosphate D-glyceraldehyde-3-phosphate-lyase (glycerone-phosphate-forming), EC 4.1.2.13
   1,6-di-O-phosphonato-beta-D-fructofuranose <=> Glycerone-phosphate + Glyceraldehyde3-phosphate  (cytosol)
   Genes: CR626927_1_3021 or CR626927_1_3068

15. D-Glyceraldehyde-3-phosphate:NAD+ oxidoreductase(phosphorylating), EC 1.2.1.12
   Phosphate + NAD + Glyceraldehyde3-phosphate <=> H+ + NADH + 1,3-Bisphospho-D-glycerate  (cytosol)
   Genes: CR626927_1_845

16. D-Glyceraldehyde-3-phosphate:NADP+ oxidoreductase(phosphorylating), EC 1.2.1.13
   H+ + NADPH + 1,3-Bisphospho-D-glycerate => Phosphate + NADP + Glyceraldehyde3-phosphate  (cytosol)
   Genes: CR626927_1_845

17. Sedoheptulose-7-phosphate:D-glyceraldehyde-3-phosphate glycolaldehyde transferase, EC 2.2.1.1
   Glyceraldehyde3-phosphate + Sedoheptulose7-phosphate <=> D-Xylulose5-phosphate + alpha-D-Ribose 5-phosphate  (cytosol)
   Genes: CR626927_1_1560

18. beta-D-Fructose 6-phosphate:D-glyceraldehyde-3-phosphate glycolaldehyde transferase, EC 2.2.1.1
   Glyceraldehyde3-phosphate + 6-O-phosphonato-beta-D-fructofuranose <=> D-Xylulose5-phosphate + D-Erythrose4-phosphate  (cytosol)
   Genes: CR626927_1_1560

19. sedoheptulose-7-phosphate:D-glyceraldehyde-3-phosphate glycolaldehydetransferase, EC 2.2.1.1
   Aminofructose 6-phosphate + alpha-D-Ribose 5-phosphate <=> Sedoheptulose7-phosphate + Iminoerythrose 4-phosphate  (cytosol)
   Genes: CR626927_1_1560

20. D-Sedoheptulose-7-phosphate:thiamin diphosphate glycolaldehydetransferase, EC 2.2.1.1
   TPP + Sedoheptulose7-phosphate <=> 2-(1,2-Dihydroxyethyl)-TPP + alpha-D-Ribose 5-phosphate  (cytosol)
   Genes: CR626927_1_1560

21. ATP:3-phospho-D-glycerate 1-phosphotransferase, EC 2.7.2.3
   ATP + 3-Phosphoglycerate <=> ADP + 1,3-Bisphospho-D-glycerate  (cytosol)
   Genes: CR626927_1_3038

22. beta-D-Fructose 1,6-bisphosphate 1-phosphohydrolase, EC 3.1.3.11
   H2O + 1,6-di-O-phosphonato-beta-D-fructofuranose => Phosphate + 6-O-phosphonato-beta-D-fructofuranose  (cytosol)
   Genes: CR626927_1_1792

23. Fructose-bisphosphatase, EC 3.1.3.11
   H2O + 1,6-di-O-phosphonato-beta-D-fructofuranose => Phosphate + D-fructose-6-phosphate  (cytosol)
   Genes: CR626927_1_1792

24. Ribulose Phosphate 3 Epimerase, EC 5.1.3.1
   L-ribulose-5-phosphate <=> L-Xylulose 5-phosphate  (cytosol)
   Genes: CR626927_1_3612

Subsystem: Calvin-Benson-Bassham cycle